One subsystem of Pichia pastoris (edkerk/PichiaPastoris-GEM), a genome-scale metabolic model of Komagataella pastoris: 10 reactions and 3 genes.

1. Carbohydrates (mmol/g)
   4.61 1,3-beta-D-Glucan_(C6H10O5)n + 0.026 alpha,alpha-Trehalose_C12H22O11 + 0.458 Glycogen_C24H42O21 => Carbohydrates  (cytosol) Closed in the default model.

2. Biomass (g/gDW)
   35.7 ATP_C10H16N5O13P3 + 35.7 H2O_H2O + 0.37 Protein_C2H4NO2R(C2H2NOR)n + 0.0583 RNA_C10H18O13P2R2(C5H8O6PR)n + 0.0013 DNA_C10H17O8PR2(C5H8O5PR)n + 0.369 Carbohydrates + 0.0756 Lipids => 35.7 ADP_C10H15N5O10P2 + 35.7 Orthophosphate_H3PO4 + Biomass  (cytosol) Closed in the default model.

3. DNA (mmol/g)
   0.82 dGMP_C10H14N5O7P + 1.18 dAMP_C10H14N5O6P + 0.82 dCMP_C9H14N3O7P + 1.18 dTMP_C10H15N2O8P => DNA_C10H17O8PR2(C5H8O5PR)n  (cytosol) Closed in the default model.

4. Free fatty acids (mmol/g)
   5.787 (9Z,12Z,15Z)-Octadecatrienoic acid_C18H30O2 + 4.696 Hexadecanoic acid_C16H32O2 + 0.928 Octadecanoic acid_C18H36O2 + 1.679 (9Z)-Hexadecenoic acid_C16H30O2 + 9.32 (9Z)-Octadecenoic acid_C18H34O2 + 5.787 (9Z,12Z)-Octadecadienoic acid_C18H32O2 => Triacylglycerol_C6H5O6R3  (cytosol) Closed in the default model.

5. Lipids (mmol/g)
   0.572 Triacylglycerol_C6H5O6R3 + 0.16 Phospholipids + 0.268 Sterols => Lipids  (cytosol) Closed in the default model.

6. Phospholipids (mmol/g)
   0.1 1,2-Diacyl-sn-glycerol 3-phosphate_C5H7O8PR2 + 0.1 Phosphatidylserine_C8H12NO10PR2 + 0.201 Cardiolipin_C13H18O17P2R4 + 6.451 Phosphatidylethanolamine_C7H12NO8PR2 + 11.69 Phosphatidylcholine_C10H18NO8PR2 + 0.302 1-Phosphatidyl-D-myo-inositol_C11H17O13PR2 => Phospholipids  (cytosol) Closed in the default model.

7. Polyphosphate synthesis (g/g)
   0.162 Polyphosphate530 + 0.567 Polyphosphate2400 + 0.108 Polyphosphate6500 + 0.162 Polyphosphate30700 => Polyphosphate_(PHO3)n  (vacuole)
   Genes: (PAS_chr1-4_0017) or (PAS_chr2-2_0420) or (PAS_chr2-1_0668) Closed in the default model.

8. Proteins (mmol/g)
   0.943 L-Alanine_C3H7NO2 + 0.819 L-Glutamate_C5H9NO4 + 0.388 L-Aspartate_C4H7NO4 + 0.595 L-Arginine_C6H14N4O2 + 0.388 L-Asparagine_C4H8N2O3 + 0.819 L-Glutamine_C5H10N2O3 + 0.135 L-Ornithine_C5H12N2O2 + 0.324 L-Proline_C5H9NO2 + 0.559 L-Lysine_C6H14N2O2 + 0.629 Glycine_C2H5NO2 + 0.493 L-Valine_C5H11NO2 + 0.617 L-Leucine_C6H13NO2 + 0.364 L-Isoleucine_C6H13NO2 + 0.268 L-Phenylalanine_C9H11NO2 + 0.188 L-Tyrosine_C9H11NO3 + 0.568 L-Serine_C3H7NO3 + 0.124 L-Tryptophan_C11H12N2O2 + 0.51 L-Threonine_C4H9NO3 + 0.013 L-Cysteine_C3H7NO2S + 0.068 L-Methionine_C5H11NO2S + 0.158 L-Histidine_C6H9N3O2 => Protein_C2H4NO2R(C2H2NOR)n  (cytosol) Closed in the default model.

9. RNA (mmol/g)
   0.7727 AMP_C10H14N5O7P + 0.7727 GMP_C10H14N5O8P + 1.0152 UMP_C9H13N2O9P + 0.7576 CMP_C9H14N3O8P => RNA_C10H18O13P2R2(C5H8O6PR)n  (cytosol) Closed in the default model.

10. Sterols (mmol/g)
   0.1 Zymosterol_C27H44O + 2.34 Ergosterol_C28H44O + 0.04 Episterol_C28H46O + 0.04 Fecosterol_C28H46O + 0.01 Lanosterol_C30H50O => Sterols  (cytosol) Closed in the default model.

Subsystem: Biomass Composition